platensimycin biosynthesis in an organism or community that the file does not name
Subsystem of ccme_p (ZOROLOLO/Chroococcidiopsis_GEM), a genome-scale metabolic model of an organism or community that the file does not name. It holds 62 reactions and 7 genes.

1. ATP:L-aspartate 4-phosphotransferase (rxn00337_c0), EC 2.7.2.4
   ATP + L-Aspartate <-> ADP + 4-Phospho-L-aspartate  (cytosol)
   Genes: NZ_CP083761_1_2497

2. L-Aspartate-4-semialdehyde:NADP+ oxidoreductase (phosphorylating) (rxn01643_c0), EC 1.2.1.11
   Phosphate + NADP + L-Aspartate4-semialdehyde <-> H+ + NADPH + 4-Phospho-L-aspartate  (cytosol)
   Genes: NZ_CP083761_1_1109

3. Succinyl-CoA:acetyl-CoA C-acyltransferase (rxn00598_c0), EC 2.3.1.16, 2.3.1.9
   CoA + 3-Oxoadipyl-CoA -> Acetyl-CoA + Succinyl-CoA  (cytosol)
   Genes: NZ_CP083761_1_3065 or NZ_CP083761_1_3509

4. acetyl-CoA:propanoyl-CoA 2-C-acetyltransferase (rxn00676_c0), EC 2.3.1.16, 2.3.1.9
   Acetyl-CoA + Propionyl-CoA <-> CoA + 2-Methylacetoacetyl-CoA  (cytosol)
   Genes: NZ_CP083761_1_3065 or NZ_CP083761_1_3509

5. butanoyl-CoA:acetyl-CoA C-butanoyltransferase (rxn00874_c0), EC 2.3.1.16, 2.3.1.9
   Acetyl-CoA + Butyryl-CoA <-> CoA + 3-Oxohexanoyl-CoA  (cytosol)
   Genes: NZ_CP083761_1_3065 or NZ_CP083761_1_3509

6. (S)-Hydroxyhexanoyl-CoA:NAD+ oxidoreductase (rxn03249_c0), EC 1.1.1.35
   NAD + (S)-Hydroxyhexanoyl-CoA <-> H+ + NADH + 3-Oxohexanoyl-CoA  (cytosol)
   Genes: NZ_CP083761_1_2236 or NZ_CP083761_1_3066 or NZ_CP083762_1_676

7. Octanoyl-CoA:acetyl-CoA C-acyltransferase (rxn02680_c0), EC 2.3.1.16, 2.3.1.9
   Acetyl-CoA + Octanoyl-CoA <-> CoA + 3-Oxodecanoyl-CoA  (cytosol)
   Genes: NZ_CP083761_1_3065 or NZ_CP083761_1_3509

8. (S)-Hydroxydecanoyl-CoA:NAD+ oxidoreductase (rxn03244_c0), EC 1.1.1.35
   NAD + (S)-Hydroxydecanoyl-CoA <-> H+ + NADH + 3-Oxodecanoyl-CoA  (cytosol)
   Genes: NZ_CP083761_1_2236 or NZ_CP083761_1_3066 or NZ_CP083762_1_676

9. myristoyl-CoA:acetylCoA C-myristoyltransferase (rxn02804_c0), EC 2.3.1.16, 2.3.1.9
   Acetyl-CoA + Myristoyl-CoA <-> CoA + 3-Oxopalmitoyl-CoA  (cytosol)
   Genes: NZ_CP083761_1_3065 or NZ_CP083761_1_3509

10. (S)-3-Hydroxyhexadecanoyl-CoA:NAD+ oxidoreductase (rxn03239_c0), EC 1.1.1.35
   NAD + (S)-3-Hydroxyhexadecanoyl-CoA <-> H+ + NADH + 3-Oxopalmitoyl-CoA  (cytosol)
   Genes: NZ_CP083761_1_2236 or NZ_CP083761_1_3066 or NZ_CP083762_1_676

11. Decanoyl-CoA:acetyl-CoA C-acyltransferase (rxn03243_c0), EC 2.3.1.16, 2.3.1.9
   Acetyl-CoA + Decanoyl-CoA <-> CoA + 3-Oxododecanoyl-CoA  (cytosol)
   Genes: NZ_CP083761_1_3065 or NZ_CP083761_1_3509

12. (S)-3-Hydroxydodecanoyl-CoA:NAD+ oxidoreductase (rxn03242_c0), EC 1.1.1.35
   NAD + (S)-3-Hydroxydodecanoyl-CoA <-> H+ + NADH + 3-Oxododecanoyl-CoA  (cytosol)
   Genes: NZ_CP083761_1_2236 or NZ_CP083761_1_3066 or NZ_CP083762_1_676

13. Hexanoyl-CoA:acetyl-CoA C-acyltransferase (rxn03248_c0), EC 2.3.1.16, 2.3.1.9
   Acetyl-CoA + Hexanoyl-CoA <-> CoA + 3-Oxooctanoyl-CoA  (cytosol)
   Genes: NZ_CP083761_1_3065 or NZ_CP083761_1_3509

14. (S)-Hydroxyoctanoyl-CoA:NAD+ oxidoreductase (rxn03246_c0), EC 1.1.1.35
   NAD + (S)-Hydroxyoctanoyl-CoA <-> H+ + NADH + 3-Oxooctanoyl-CoA  (cytosol)
   Genes: NZ_CP083761_1_2236 or NZ_CP083761_1_3066 or NZ_CP083762_1_676

15. rxn03796 (rxn03796_c0), EC 2.3.1.16, 2.3.1.9
   CoA + Benzoyl acetyl-CoA <-> H+ + Acetyl-CoA + Benzoyl-CoA  (cytosol)
   Genes: NZ_CP083761_1_3065 or NZ_CP083761_1_3509

16. Acyl-CoA:acetyl-CoA C-acyltransferase (rxn05831_c0), EC 2.3.1.16, 2.3.1.9
   Acetyl-CoA + Acyl-CoA <-> CoA + 3-Oxoacyl-CoA  (cytosol)
   Genes: NZ_CP083761_1_3065 or NZ_CP083761_1_3509

17. (3S)-3-Hydroxyacyl-CoA:NAD+ oxidoreductase (rxn06037_c0), EC 1.1.1.35
   NAD + (S)-3-Hydroxyacyl-CoA <-> H+ + NADH + 3-Oxoacyl-CoA  (cytosol)
   Genes: NZ_CP083761_1_2236 or NZ_CP083761_1_3066 or NZ_CP083762_1_676

18. Lauroyl-CoA:acetyl-CoA C-acyltransferase (rxn06510_c0), EC 2.3.1.16, 2.3.1.9
   Acetyl-CoA + Lauroyl-CoA <-> CoA + 3-Oxotetradecanoyl-CoA  (cytosol)
   Genes: NZ_CP083761_1_3065 or NZ_CP083761_1_3509

19. (S)-3-Hydroxytetradecanoyl-CoA:NAD+ oxidoreductase (rxn06777_c0), EC 1.1.1.35
   H+ + NADH + 3-Oxotetradecanoyl-CoA -> NAD + (S)-3-Hydroxytetradecanoyl-CoA  (cytosol)
   Genes: NZ_CP083761_1_2236 or NZ_CP083761_1_3066 or NZ_CP083762_1_676

20. (S)-3-Hydroxytetradecanoyl-CoA hydro-lyase (rxn03241_c0), EC 4.2.1.17
   (S)-3-Hydroxytetradecanoyl-CoA <-> H2O + (2E)-Tetradecenoyl-CoA  (cytosol)
   Genes: NZ_CP083761_1_3066

21. rxn07681 (rxn07681_c0), EC 2.3.1.16, 2.3.1.9
   Acetyl-CoA + OPC6-CoA <-> CoA + 3-Oxo-OPC8-CoA  (cytosol)
   Genes: NZ_CP083761_1_3065 or NZ_CP083761_1_3509

22. rxn07680 (rxn07680_c0), EC 1.1.1.35
   NAD + 3-Hydroxy-OPC8-CoA <-> H+ + NADH + 3-Oxo-OPC8-CoA  (cytosol)
   Genes: NZ_CP083761_1_2236 or NZ_CP083761_1_3066 or NZ_CP083762_1_676

23. rxn07685 (rxn07685_c0), EC 2.3.1.16, 2.3.1.9
   Acetyl-CoA + OPC4-CoA <-> CoA + 3-Oxo-OPC6-CoA  (cytosol)
   Genes: NZ_CP083761_1_3065 or NZ_CP083761_1_3509

24. rxn07684 (rxn07684_c0), EC 1.1.1.35
   NAD + 3-Hydroxy-OPC6-CoA <-> H+ + NADH + 3-Oxo-OPC6-CoA  (cytosol)
   Genes: NZ_CP083761_1_2236 or NZ_CP083761_1_3066 or NZ_CP083762_1_676

25. rxn07689 (rxn07689_c0), EC 2.3.1.16, 2.3.1.9
   Acetyl-CoA + (+)-7-Isojasmonic acid CoA <-> CoA + 3-Oxo-OPC4-CoA  (cytosol)
   Genes: NZ_CP083761_1_3065 or NZ_CP083761_1_3509

26. rxn07688 (rxn07688_c0), EC 1.1.1.35
   NAD + 3-Hydroxy-OPC4-CoA <-> H+ + NADH + 3-Oxo-OPC4-CoA  (cytosol)
   Genes: NZ_CP083761_1_2236 or NZ_CP083761_1_3066 or NZ_CP083762_1_676

27. rxn07727 (rxn07727_c0), EC 2.3.1.16, 2.3.1.9
   Acetyl-CoA + (4Z,7Z,10Z,13Z,16Z,19Z)-Docosahexaenoyl-CoA <-> CoA + (6Z,9Z,12Z,15Z,18Z,21Z)-3-Oxotetracosahexa-6,9,12,15,18,21-enoyl-CoA  (cytosol)
   Genes: NZ_CP083761_1_3065 or NZ_CP083761_1_3509

28. rxn07743 (rxn07743_c0), EC 2.3.1.16, 2.3.1.9
   Acetyl-CoA + (4Z,7Z,10Z,13Z,16Z)-Docosapentaenoyl-CoA <-> CoA + (6Z,9Z,12Z,15Z,18Z)-3-Oxotetracosapenta-6,9,12,15,18-enoyl-CoA  (cytosol)
   Genes: NZ_CP083761_1_3065 or NZ_CP083761_1_3509

29. 7-methyl-3-oxo-6-octenoyl-CoA:acetyl-CoA C-acyltransferase (rxn07880_c0), EC 2.3.1.16, 2.3.1.9
   CoA + 7-Methyl-3-oxo-6-octenoyl-CoA <-> Acetyl-CoA + 5-Methylhex-4-enoyl-CoA  (cytosol)
   Genes: NZ_CP083761_1_3065 or NZ_CP083761_1_3509

30. 3-methylcrotonyl-CoA:acetyl-CoA C-acyltransferase (rxn07884_c0), EC 2.3.1.16, 2.3.1.9
   CoA + 5-Methyl-3-oxo-4-hexenoyl-CoA <-> H+ + Acetyl-CoA + Dimethylacryloyl-CoA  (cytosol)
   Genes: NZ_CP083761_1_3065 or NZ_CP083761_1_3509

31. 3-Hydroxyisopentyl-CoA hydro-lyase (rxn02888_c0), EC 4.2.1.17
   3-Hydroxyisovaleryl-CoA <-> H2O + H+ + Dimethylacryloyl-CoA  (cytosol)
   Genes: NZ_CP083761_1_3066

32. (S)-3-Hydroxybutanoyl-CoA:NAD+ oxidoreductase (rxn01451_c0), EC 1.1.1.35
   NAD + (S)-3-Hydroxybutyryl-CoA <-> H+ + NADH + Acetoacetyl-CoA  (cytosol)
   Genes: NZ_CP083761_1_2236 or NZ_CP083761_1_3066 or NZ_CP083762_1_676

33. 3-Hydroxypropionyl-CoA hydro-lyase (rxn02181_c0), EC 4.2.1.17
   3-Hydroxypropanoyl-CoA <-> H2O + Acrylyl-CoA  (cytosol)
   Genes: NZ_CP083761_1_3066

34. (S)-3-Hydroxydodecanoyl-CoA hydro-lyase (rxn02911_c0), EC 4.2.1.17
   (S)-3-Hydroxydodecanoyl-CoA <-> H2O + (2E)-Dodecenoyl-CoA  (cytosol)
   Genes: NZ_CP083761_1_3066

35. (2S,3S)-3-Hydroxy-2-methylbutanoyl-CoA hydro-liase (rxn02934_c0), EC 4.2.1.17
   2-methyl-3-hydroxy-butyryl-CoA <-> H2O + Tiglyl-CoA  (cytosol)
   Genes: NZ_CP083761_1_3066

36. Enoyl-CoA-hydratase-1 (rxn13450_c0), EC 4.2.1.17
   H2O + H+ + Tiglyl-CoA <-> 3-Hydroxy-2-methyl-butyryl-CoA  (cytosol)
   Genes: NZ_CP083761_1_3066

37. (S)-3-Hydroxyisobutyryl-CoA hydro-lyase (rxn02949_c0), EC 4.2.1.17
   H2O + Methacrylyl-CoA <-> (S)-3-Hydroxyisobutyryl-CoA  (cytosol)
   Genes: NZ_CP083761_1_3066

38. (S)-3-Hydroxyhexadecanoyl-CoA hydro-lyase (rxn03240_c0), EC 4.2.1.17
   (S)-3-Hydroxyhexadecanoyl-CoA <-> H2O + (2E)-Hexadecenoyl-CoA  (cytosol)
   Genes: NZ_CP083761_1_3066

39. (S)-Hydroxydecanoyl-CoA hydro-lyase (rxn03245_c0), EC 4.2.1.17
   (S)-Hydroxydecanoyl-CoA <-> H2O + (2E)-Decenoyl-CoA  (cytosol)
   Genes: NZ_CP083761_1_3066

40. (S)-Hydroxyoctanoyl-CoA hydro-lyase (rxn03247_c0), EC 4.2.1.17
   (S)-Hydroxyoctanoyl-CoA <-> H2O + (2E)-Octenoyl-CoA  (cytosol)
   Genes: NZ_CP083761_1_3066

41. (S)-Hydroxyhexanoyl-CoA hydro-lyase (rxn03250_c0), EC 4.2.1.17
   (S)-Hydroxyhexanoyl-CoA <-> H2O + (2E)-Hexenoyl-CoA  (cytosol)
   Genes: NZ_CP083761_1_3066

42. 3alpha,7alpha,24-trihydroxy-5beta-cholestanoyl-CoA:NAD+ oxidoreductase (rxn03287_c0), EC 1.1.1.35
   NAD + 3alpha,7alpha,24-Trihydroxy-5beta-cholestanoyl-CoA <-> H+ + NADH + 3alpha,7alpha-Dihydroxy-5beta-24-oxocholestanoyl-CoA  (cytosol)
   Genes: NZ_CP083761_1_2236 or NZ_CP083761_1_3066 or NZ_CP083762_1_676

43. acetyl-CoA C-acyltransferase, putative / 3-ketoacyl-CoA thiolase, putative (rxn03288_c0), EC 2.3.1.16, 2.3.1.9
   CoA + 3alpha,7alpha-Dihydroxy-5beta-24-oxocholestanoyl-CoA -> Propionyl-CoA + Chenodeoxyglycocholoyl-CoA  (cytosol)
   Genes: NZ_CP083761_1_3065 or NZ_CP083761_1_3509

44. 3alpha,7alpha,12alpha,24-tetrahydroxy-5beta-cholestanoyl-CoA:NAD+ oxidoreductase (rxn03289_c0), EC 1.1.1.35
   NAD + 3alpha,7alpha,12alpha,24-Tetrahydroxy-5beta-cholestanoyl-CoA <-> H+ + NADH + 3alpha,7alpha,12alpha-Trihydroxy-5beta-24-oxocholestanoyl-CoA  (cytosol)
   Genes: NZ_CP083761_1_2236 or NZ_CP083761_1_3066 or NZ_CP083762_1_676

45. 3alpha,7alpha,12alpha,24-tetrahydroxy-5beta-cholestanoyl-CoA:NAD+ oxidoreductase (rxn15495_c0), EC 1.1.1.35
   NAD + (24R,25R)-3alpha,7alpha,12alpha,24-Tetrahydroxy-5beta-cholestan-26- oyl-CoA <-> H+ + NADH + 3alpha,7alpha,12alpha-Trihydroxy-5beta-24-oxocholestanoyl-CoA  (cytosol)
   Genes: NZ_CP083761_1_2236 or NZ_CP083761_1_3066 or NZ_CP083762_1_676

46. (3S)-3-Hydroxyacyl-CoA:NAD+ oxidoreductase (rxn03860_c0), EC 1.1.1.35
   NAD + (Hydroxymethylphenyl)succinyl-CoA <-> H+ + NADH + Benzoylsuccinyl-CoA  (cytosol)
   Genes: NZ_CP083761_1_2236 or NZ_CP083761_1_3066 or NZ_CP083762_1_676

47. cis-2-Methyl-5-isopropylhexa-2,5-dienoyl-CoA hydro-lyase (rxn04274_c0), EC 4.2.1.17
   H2O + cis-2-Methyl-5-isopropylhexa-2,5-dienoyl-CoA <-> 3-Hydroxy-2,6-dimethyl-5-methylene-heptanoyl-CoA  (cytosol)
   Genes: NZ_CP083761_1_3066

48. trans-2-Methyl-5-isopropylhexa-2,5-dienoyl-CoA hydro-lyase (rxn04275_c0), EC 4.2.1.17
   H2O + trans-2-Methyl-5-isopropylhexa-2,5-dienoyl-CoA <-> 3-Hydroxy-2,6-dimethyl-5-methylene-heptanoyl-CoA  (cytosol)
   Genes: NZ_CP083761_1_3066

49. (S)-3-hydroxyacyl-CoA:NAD+ oxidoreductase (rxn04750_c0), EC 1.1.1.35
   H+ + NADH + 3-Oxoadipyl-CoA -> NAD + (3S)-3-Hydroxyadipyl-CoA  (cytosol)
   Genes: NZ_CP083761_1_2236 or NZ_CP083761_1_3066 or NZ_CP083762_1_676

50. (3S)-3-hydroxyacyl-CoA hydro-lyase (rxn04751_c0), EC 4.2.1.17
   H2O + 5-Carboxy-2-pentenoyl-CoA <-> H+ + (3S)-3-Hydroxyadipyl-CoA  (cytosol)
   Genes: NZ_CP083761_1_3066

51. (3S)-3-Hydroxyacyl-CoA hydro-lyase (rxn06216_c0), EC 4.2.1.17
   (S)-3-Hydroxyacyl-CoA <-> H2O + trans-2-Enoyl-CoA  (cytosol)
   Genes: NZ_CP083761_1_3066

52. (3R)-3-Hydroxyacyl-CoA hydro-lyase (rxn06347_c0), EC 4.2.1.17
   (R)-3-Hydroxyacyl-CoA <-> H2O + cis-2,3-Dehydroacyl-CoA  (cytosol)
   Genes: NZ_CP083761_1_3066

53. rxn07679 (rxn07679_c0), EC 4.2.1.17
   3-Hydroxy-OPC8-CoA <-> H2O + trans-2-Enoyl-OPC8-CoA  (cytosol)
   Genes: NZ_CP083761_1_3066

54. rxn07683 (rxn07683_c0), EC 4.2.1.17
   3-Hydroxy-OPC6-CoA <-> H2O + trans-2-Enoyl-OPC6-CoA  (cytosol)
   Genes: NZ_CP083761_1_3066

55. rxn07687 (rxn07687_c0), EC 4.2.1.17
   3-Hydroxy-OPC4-CoA <-> H2O + trans-2-Enoyl-OPC4-CoA  (cytosol)
   Genes: NZ_CP083761_1_3066

56. 3-hydroxy-5-methylhex-4-enoyl-CoA hydro-lyase (rxn07882_c0), EC 4.2.1.17
   H2O + (2E)-5-Methylhexa-2,4-dienoyl-CoA <-> 3-Hydroxy-5-methylhex-4-enoyl-CoA  (cytosol)
   Genes: NZ_CP083761_1_3066

57. 3-hydroxy-5-methylhex-4-enoyl-CoA:NAD+ oxidoreductase (rxn07883_c0), EC 1.1.1.35
   NAD + 3-Hydroxy-5-methylhex-4-enoyl-CoA <-> H+ + NADH + 5-Methyl-3-oxo-4-hexenoyl-CoA  (cytosol)
   Genes: NZ_CP083761_1_2236 or NZ_CP083761_1_3066 or NZ_CP083762_1_676

58. 3-hydroxyacyl-CoA dehydratase (3-hydroxyoctadecanoyl-CoA) (rxn08413_c0), EC 4.2.1.17
   (S)-3-Hydroxyoctadecanoyl-CoA <-> H2O + (2E)-Octadecenoyl-CoA  (cytosol)
   Genes: NZ_CP083761_1_3066

59. 3-hydroxyacyl-CoA dehydrogenase (3-oxooctadecanoyl-CoA) (rxn08700_c0), EC 1.1.1.35
   NAD + (S)-3-Hydroxyoctadecanoyl-CoA -> H+ + NADH + 3-Oxostearoyl-CoA  (cytosol)
   Genes: NZ_CP083761_1_2236 or NZ_CP083761_1_3066 or NZ_CP083762_1_676

60. 3-ketoacyl-CoA thiolase (rxn08767_c0), EC 2.3.1.16, 2.3.1.9
   CoA + 3-Oxostearoyl-CoA -> H+ + Acetyl-CoA + Palmitoyl-CoA  (cytosol)
   Genes: NZ_CP083761_1_3065 or NZ_CP083761_1_3509

61. Enoyl-CoA hydratase (rxn11152_c0), EC 4.2.1.17
   H2O + H+ + Methacrylyl-CoA <-> 3-Hydroxyisobutyryl-CoA  (cytosol)
   Genes: NZ_CP083761_1_3066

62. 3-Hydroxy-2-methylpropanoate:NAD+ oxidoreductase (rxn15510_c0), EC 1.1.1.35
   NAD + (2R)-3-hydroxy-2-methylpropanoate <-> H+ + NADH + (2S)-2-methyl-3-oxopropanoate  (cytosol)
   Genes: NZ_CP083761_1_2236 or NZ_CP083761_1_3066 or NZ_CP083762_1_676